GCA_013393365.1 (dienerlab/2026_strain_course): curacin A biosynthesis
Organism: an organism or community that the file does not name
3 reactions and 3 genes.

1. malonyl-CoA carboxy-lyase (acetyl-CoA-forming) (rxn00174_c0), EC 4.1.1.9
   H+ + Malonyl-CoA → CO2 + Acetyl-CoA  (cytosol)
   Genes: AP022321_1_1101

2. Methylmalonyl-CoA carboxy-lyase (rxn03674_c0), EC 4.1.1.9
   Methylmalonyl-CoA → CO2 + Propionyl-CoA  (cytosol)
   Genes: (AP022321_1_567 and AP022321_1_571) or AP022321_1_1101

3. methylmalonyl-CoA carboxy-lyase (rxn15539_c0), EC 4.1.1.9
   H+ + L-methylmalonyl-CoA → CO2 + Propionyl-CoA  (cytosol)
   Genes: (AP022321_1_567 and AP022321_1_571) or AP022321_1_1101